AGORA2 Acinetobacter baumannii Ab11111: Propanoate metabolism
Organism: Acinetobacter baumannii Ab11111
8 reactions and 10 genes.

- Acetoacetate + ATP + Coenzyme A → Acetoacetyl-CoA + AMP + Diphosphate in the cytosol. Acetoacetyl Coenzyme A:Acetate Coa-Transferase (EC 6.2.1.16), encoded by (W9G_RS21580 or W9G_RS16065) or ((W9G_RS22615 or W9G_RS16065 or W9G_RS21580) and unknown gene).
- ATP + Coenzyme A + Propionate → ADP + hydrogenphosphate + Propanoyl-CoA in the cytosol. Acetate Coenzyme A Ligase (ADP-Forming) (EC 6.2.1.13), encoded by unknown gene and W9G_RS05510.
- Water + Oxaloacetate + Propanoyl-CoA → 2-methylcitrate(3-) + Coenzyme A + proton in the cytosol. 2-Methylcitrate Synthase (EC 2.3.3.5), encoded by W9G_RS23195.
- 2-methylcitrate(3-) → (Z)-but-2-ene-1,2,3-tricarboxylate + Water in the cytosol. 2-methylcitrate dehydratase (EC 4.2.1.79), encoded by W9G_RS23190.
- (Z)-but-2-ene-1,2,3-tricarboxylate + Water ⇌ (2S,3R)-3-hydroxybutane-1,2,3-tricarboxylate in the cytosol. 2-Methylisocitrate Dehydratase (EC 4.2.1.99), encoded by W9G_RS11695.
- (2S,3R)-3-hydroxybutane-1,2,3-tricarboxylate ⇌ Pyruvate + Succinate in the cytosol. methylisocitrate lyase (EC 4.1.3.30), encoded by W9G_RS23200.
- hydrogenphosphate + Propanoyl-CoA → Coenzyme A + Propanoyl phosphate in the cytosol. Phosphate acetyltransferase (EC 2.3.1.8), encoded by W9G_RS21160.
- ADP + Propanoyl phosphate ⇌ ATP + Propionate in the cytosol. Propionate kinase (EC 2.7.2.1), encoded by W9G_RS21155.

Genes: W9G_RS21580, W9G_RS16065, W9G_RS22615, W9G_RS05510, W9G_RS23190, W9G_RS23200, W9G_RS23195, W9G_RS11695, W9G_RS21155, W9G_RS21160